Cardiolipin Biosynthesis CL(22:6(4Z,7Z,10Z,13Z,16Z,19Z)/18:4(6Z,9Z,12Z,15Z)/14:0/14:0) (SMP0327542)

Organism: Mus musculus
Category: Metabolite Pathway / Metabolic

Description
Cardiolipin (CL) is an important component of the inner mitochondrial membrane where it constitutes about 20% of the total lipid composition. It is essential for the optimal function of numerous enzymes that are involved in mitochondrial energy metabolism (Wikipedia). Cardiolipin biosynthesis occurs mainly in the mitochondria, but there also exists an alternative synthesis route for CDP-diacylglycerol that takes place in the endoplasmic reticulum. This second route may supplement this pathway. All membrane-localized enzymes are coloured dark green in the image. First, dihydroxyacetone phosphate (or glycerone phosphate) from glycolysis is used by the cytosolic enzyme glycerol-3-phosphate dehydrogenase [NAD(+)] to synthesize sn-glycerol 3-phosphate. Second, the mitochondrial outer membrane enzyme glycerol-3-phosphate acyltransferase esterifies an acyl-group to the sn-1 position of sn-glycerol 3-phosphate to form 1-acyl-sn-glycerol 3-phosphate (lysophosphatidic acid or LPA). Third, the enzyme 1-acyl-sn-glycerol-3-phosphate acyltransferase converts LPA into phosphatidic acid (PA or 1,2-diacyl-sn-glycerol 3-phosphate) by esterifying an acyl-group to the sn-2 position of the glycerol backbone. PA is then transferred to the inner mitochondrial membrane to continue cardiolipin synthesis. Fourth, magnesium-dependent phosphatidate cytidylyltransferase catalyzes the conversion of PA into CDP-diacylglycerol. Fifth, CDP-diacylglycerol--glycerol-3-phosphate 3-phosphatidyltransferase synthesizes phosphatidylglycerophosphate (PGP). Sixth, phosphatidylglycerophosphatase and protein-tyrosine phosphatase dephosphorylates PGP to form phosphatidylglycerol (PG). Last, cardiolipin synthase catalyzes the synthesis of cardiolipin by transferring a phosphatidyl group from a second CDP-diacylglycerol to PG. It requires a divalent metal cation cofactor.

References
PMID 3027100, PMID 3755721, PMID 3015943, PMID 1721057, PMID 16682971, PMID 16141072